Methionine Metabolism in an organism or community that the file does not name
Subsystem of CP026386 (sDiegoMart/coralme), a genome-scale metabolic model of an organism or community that the file does not name. It holds 11 reactions and 13 genes.
The model file names no subsystems; reactions are grouped by the subsystem or pathway that their identifiers have in BiGG, VMH, KEGG or MetaCyc, so a group may be only a fragment of its pathway.

- H2O + S-Adenosyl-L-homocysteine <-> Adenosine + L-Homocysteine in the cytosol. Adenosylhomocysteinase (EC 3.3.1.1), encoded by G_PA14_05620.
- 5-Methyltetrahydrofolate + L-Homocysteine -> H+ + L-Methionine + 5,6,7,8-Tetrahydrofolate in the cytosol. Methionine synthase (EC 2.1.1.13, 2.1.1.14), encoded by G_PA14_40670 or G_PA14_39590.
- ATP + H2O + L-Methionine -> Phosphate + Diphosphate + S-Adenosyl-L-methionine in the cytosol. Methionine adenosyltransferase (EC 2.5.1.6), encoded by G_PA14_07090.
- Hydrogen peroxide + L-Methionine -> H2O + L-Methionine Sulfoxide in the cytosol. Methionine oxidation (spontaneous), encoded by G_PA_s0001.
- Reduced thioredoxin + L-Methionine Sulfoxide -> H2O + L-Methionine + Oxidized thioredoxin in the cytosol. L-methionine-S-oxide reductase (EC 1.8.4.13, 1.8.4.14, 1.8.4.11), encoded by ((G_PA14_66330 or G_PA14_27570) and G_PA14_69200) or ((G_PA14_66330 or G_PA14_27570) and G_PA14_11340).
- Hydrogen peroxide + L-Methionine -> H2O + L-methionine-R-sulfoxide in the cytosol. Methionine oxidation 2 (spontaneous), encoded by G_PA_s0001.
- Reduced thioredoxin + L-methionine-R-sulfoxide -> H2O + L-Methionine + Oxidized thioredoxin in the cytosol. L-methionine-R-sulfoxide reductase (EC 1.8.4.14, 1.8.4.11), encoded by ((G_PA14_66330 or G_PA14_27570) and G_PA14_69200) or ((G_PA14_66330 or G_PA14_27570) and G_PA14_11340).
- Acetyl-CoA + L-Homoserine <-> Coenzyme A + O Acetyl L homoserine in the cytosol. Homoserine O trans acetylase (EC 2.3.1.31), encoded by G_PA14_05080 and G_PA14_05070.
- O Acetyl L homoserine + Hydrogen sulfide -> H+ + Acetate + L-Homocysteine in the cytosol. O acetylhomoserine  thiol  lyase (EC 2.5.1.49, 2.5.1.-), encoded by G_PA14_66440 or G_PA14_23930.
- L-Cysteine + O-Succinyl-L-homoserine -> H+ + Succinate + L-Cystathionine in the cytosol. O-succinylhomoserine lyase (L-cysteine) (EC 2.5.1.48, 2.5.1.-), encoded by G_PA14_23930.
- H2O + O-Succinyl-L-homoserine -> Ammonium + H+ + 2-Oxobutanoate + Succinate in the cytosol. O succinylhomoserine lyase  elimination   reversible (EC 2.5.1.48, 4.2.99.9, 4.3.1.-, 2.5.1.-), encoded by G_PA14_23930.

Genes: G_PA14_05620, G_PA14_66440, G_PA14_23930, G_PA14_05080, G_PA14_05070, G_PA14_07090, G_PA_s0001, G_PA14_40670, G_PA14_39590, G_PA14_66330, G_PA14_27570, G_PA14_69200, G_PA14_11340